1-Acyl-sn-glycero-3-phosphoglycerol (N-C18:0) metabolism (SMP0682565)

Organism: Weissella confusa
Category: Metabolite Pathway / Metabolic
Propagated by homology from SMP0653507

Summary:
The metabolism of 1-Acyl-sn-glycero-3-phosphoethanolamine compounds represents a tightly coordinated sequence of biosynthetic and degradative processes that connect lipid metabolism with central carbon pathways such as glycolysis. The pathway typically begins with the formation of glycerol 3-phosphate, generated through the NADPH-dependent reduction of dihydroxyacetone phosphate (DHAP) by glycerol-3-phosphate dehydrogenase, linking the lipid pathway to glycolytic intermediates. This glycerol 3-phosphate then serves as a foundational scaffold for phospholipid biosynthesis. In the first acylation step, glycerol-3-phosphate acyltransferase transfers an acyl group from a corresponding acyl-CoA (such as lauroyl-, myristoyl-, or palmitoyl-CoA) to the sn-1 position, producing a lysophosphatidic acid (LysoPA) species. A second acyl chain, typically unsaturated, is added at the sn-2 position by 1-acylglycerol-3-phosphate O-acyltransferase, forming a fully acylated phosphatidic acid (PA). This PA is then activated by CDP-diglyceride synthetase using cytidine triphosphate (CTP) to yield CDP-diacylglycerol (CDP-DG), a key intermediate in the biosynthesis of phospholipids. Through the action of phosphatidylserine synthase, L-serine is incorporated to form phosphatidylserine (PS), which is subsequently decarboxylated by phosphatidylserine decarboxylase to produce phosphatidylethanolamine (PE). This PE can then undergo N-acylation of its ethanolamine headgroup, catalyzed by phospholipase A1, which transfers an additional acyl group (often saturated) from an acyl-CoA to form 1-Acyl-sn-glycero-3-phosphoethanolamine (N-acyl-PE). At this point, the N-acyl-PE molecule may function as a membrane-associated signaling or structural lipid. However, it can also be routed back into central metabolism. Glycerophosphoryl diester phosphodiesterase hydrolyzes the compound to yield 1-acyl-sn-glycerol 3-phosphate, ethanolamine, and a proton. The liberated ethanolamine is further catabolized by ethanolamine ammonia-lyase, which converts it into acetaldehyde and ammonia. Acetaldehyde is then oxidized by acetaldehyde dehydrogenase in the presence of NAD⁺ and Coenzyme A to form acetyl-CoA, a core metabolic intermediate that feeds directly into the TCA cycle or glycolysis via the acetyl-CoA.